One subsystem of 16bestgem Phaeodactylum tricornutum, a genome-scale metabolic model of Phaeodactylum tricornutum: 9 reactions and 16 genes.

1. 2-c-methyl-d-erythritol 4-phosphate cytidylyltransferase
   H+ + 2-C-methyl-D-erythritol 4-phosphate + CTP -> 4-(cytidine 5'-diphospho)-2-C-methyl-D-erythritol + diphosphate  (cytosol)
   Genes: (PHATRDRAFT_21829 and PHATRDRAFT_14857) or (PHATRDRAFT_21829)

2. 4-diphosphocytidyl-2c-methyl-d-erythritol kinase
   4-(cytidine 5'-diphospho)-2-C-methyl-D-erythritol + ATP -> ADP + H+ + 2-phospho-4-(cytidine 5'-diphospho)-2-C-methyl-D-erythritol  (cytosol)
   Genes: PHATRDRAFT_51700

3. 2-Phospho-4-(cytidine 5'-diphospho)-2-C-methyl-D-erythritol
   2-phospho-4-(cytidine 5'-diphospho)-2-C-methyl-D-erythritol -> 2-C-methyl-D-erythritol-2,4-cyclodiphosphate + CMP  (cytosol)
   Genes: PHATRDRAFT_56610

4. 1-hydroxy-2-methyl-2-(E)-butenyl-4-diphosphate synthase
   2-C-methyl-D-erythritol-2,4-cyclodiphosphate + a reduced flavodoxin -> (E)-4-hydroxy-3-methylbut-2-en-1-yl diphosphate + an oxidized flavodoxin + H2O + H+  (cytosol)
   Genes: (PHATRDRAFT_51114 and PHATR_10306 and PHATRDRAFT_21608) or (PHATRDRAFT_44955)

5. isopentenyl-diphosphate:NAD(P)+ oxidoreductase
   (E)-4-hydroxy-3-methylbut-2-en-1-yl diphosphate + 2 a reduced ferredoxin [iron-sulfur] cluster + 2 H+ -> 3-methylbut-3-en-1-yl diphosphate + 2 an oxidized ferredoxin [iron-sulfur] cluster + H2O  (cytosol)
   Genes: (PHATRDRAFT_50808) or (PHATRDRAFT_48110)

6. Isopentenyl-diphosphate delta3-delta2-isomerase
   3-methylbut-3-en-1-yl diphosphate <-> prenyl diphosphate  (cytosol)
   Genes: (PHATRDRAFT_12533 and PHATRDRAFT_12972) or (PHATRDRAFT_12533 and PHATRDRAFT_12972 and PHATRDRAFT_13160) or (PHATRDRAFT_12533) or (PHATRDRAFT_12972)

7. dimethyallyl diphosphate:NADP+ oxidoreductase
   (E)-4-hydroxy-3-methylbut-2-en-1-yl diphosphate + 2 a reduced ferredoxin [iron-sulfur] cluster + 2 H+ -> prenyl diphosphate + 2 an oxidized ferredoxin [iron-sulfur] cluster + H2O  (cytosol)
   Genes: (PHATRDRAFT_50808) or (PHATRDRAFT_48110)

8. 1-deoxy-d-xylulose-5-phosphate reductoisomerase
   2-C-methyl-D-erythritol 4-phosphate + NADP+ <-> 1-deoxy-D-xylulose 5-phosphate + NADPH + H+  (cytosol)
   Genes: PHATRDRAFT_43204

9. 1-Deoxy-D-xylulose-5-phosphate pyruvate-lyase (carboxylating)
   H+ + pyruvate + D-glyceraldehyde 3-phosphate -> 1-deoxy-D-xylulose 5-phosphate + CO2  (cytosol)
   Genes: (PHATRDRAFT_50819) or (PHATRDRAFT_bd1689)

Subsystem: methylerythritol phosphate pathway I